SRR9206344.asm1 (Gibbons-Lab/2021_microbiome_course_data): Selenoamino acid metabolism
Organism: an organism or community that the file does not name
4 reactions and 3 genes.
The model file names no subsystems; reactions are grouped by the subsystem or pathway that their identifiers have in BiGG, VMH, KEGG or MetaCyc, so a group may be only a fragment of its pathway.

- H2O + Se-Adenosylselenohomocysteine => Adenosine + Selenohomocysteine in the cytosol. Se-Adenosylselenohomocysteine hydrolase (EC 3.3.1.1), encoded by k141_68_76. MetaNetX MNXR104302.
- H2O + Se-Adenosylselenohomocysteine <=> Adenosine + Selenohomocysteine in the cytosol. Se-Adenosylselenohomocysteine hydrolase (EC 3.3.1.1), encoded by k141_68_76. MetaNetX MNXR104302.
- O-Acetyl-L-serine + Selenide => Acetate + Selenocysteine in the cytosol. O3-Acetyl-L-serine acetate-lyase (adding hydrogen sulfide), cytosol (EC 2.5.1.47), encoded by k141_1_90. KEGG R03601; MetaNetX MNXR95414.
- NADPH + Selenocysteine => L-Alanine + NADP+ + Selenide in the cytosol. Selenocysteine lyase (nadph), encoded by k141_67_8. MetaNetX MNXR104313.